SRR22360819_bin.26 (ParkinsonLab/Chicken_microbiome): pyruvate fermentation to butanol I
Organism: an organism or community that the file does not name
4 reactions and 2 genes.

- NADP + Ethanol <=> H+ + NADPH + Acetaldehyde in the cytosol. Ethanol:NADP+ oxidoreductase (EC 1.1.1.2), encoded by k141_183507_22828_21689.
- NADP + Glycerol <=> H+ + NADPH + D-Glyceraldehyde in the cytosol. Glycerol:NADP+ oxidoreductase (EC 1.1.1.2), encoded by k141_105452_2520_1633 or k141_183507_22828_21689.
- NADP + Tryptophol <=> H+ + NADPH + Indoleacetaldehyde in the cytosol. indole-3-ethanol:NADP+ oxidoreductase (EC 1.1.1.2), encoded by k141_183507_22828_21689.
- NADP + 6-Hydroxyhexanoate <=> H+ + NADPH + 6-Oxohexanoate in the cytosol. 6-Hydroxyhexanoate:NADP+ oxidoreductase (EC 1.1.1.2), encoded by k141_183507_22828_21689.